# Sphingolipid metabolism - Serratia fonticola DSM 4576
KEGG pathway sfw00600
Organism: Serratia fonticola DSM 4576 (Prokaryotes > Bacteria > Enterobacteria > Serratia)
Genes are placed on KEGG's reference pathway by orthology. The organism may not use every step.
Class: Metabolism > Lipid metabolism

## Reactions
  Digalactosylceramide => Galactosylceramide. Digalactosylceramide + H2O <=> Galactosylceramide + D-Galactose (R04019, EC 3.2.1.22). Catalysed by alpha-galactosidase: WN53_08090.
  Lactosylceramide => Glucosylceramide. Lactosylceramide + H2O <=> Glucosylceramide + D-Galactose (R03355, EC 3.2.1.23). Catalysed by beta-galactosidase: lacZ (WN53_19465).
  Gangliotriaosylceramide-II3 sulfate => Lactosylceramide sulfate. Gangliotriaosylceramide-II3 sulfate + H2O <=> Lactosylceramide sulfate + N-Acetyl-D-galactosamine (R12963, EC 3.2.1.52). Catalysed by hexosaminidase: WN53_15620, WN53_10840.
  Globoside => alpha-D-Galactosyl-(1->4)-beta-D-galactosyl-(1->4)-beta-D-glucosyl-(1<->1)-ceramide. alpha-D-Galactosyl-(1->4)-beta-D-galactosyl-(1->4)-beta-D-glucosyl-(1<->1)-ceramide + N-Acetyl-D-galactosamine <=> Globoside + H2O (R04184, EC 3.2.1.52). Catalysed by hexosaminidase: WN53_15620, WN53_10840.
  alpha-D-Galactosyl-(1->4)-beta-D-galactosyl-(1->4)-beta-D-glucosyl-(1<->1)-ceramide => Lactosylceramide. alpha-D-Galactosyl-(1->4)-beta-D-galactosyl-(1->4)-beta-D-glucosyl-(1<->1)-ceramide + H2O <=> D-Galactose + Lactosylceramide (R03618, EC 3.2.1.22). Catalysed by alpha-galactosidase: WN53_08090.
  N-Acetyl-D-galactosaminyl-(N-acetylneuraminyl)-D-galactosyl-D-glucosylceramide => GM3. N-Acetyl-D-galactosaminyl-(N-acetylneuraminyl)-D-galactosyl-D-glucosylceramide + H2O <=> GM3 + N-Acetyl-D-galactosamine (R04586, EC 3.2.1.52). Catalysed by hexosaminidase: WN53_15620, WN53_10840.
  GA2 => Lactosylceramide. GA2 + H2O <=> Lactosylceramide + N-Acetyl-D-galactosamine (R03492, EC 3.2.1.52). Catalysed by hexosaminidase: WN53_15620, WN53_10840.
